# Metabolic pathways - Lysinibacillus sp. B2A1 (part 5 of 7)
KEGG pathway lyb01100
Organism: Lysinibacillus sp. B2A1 (Prokaryotes > Bacteria > Bacilli > Lysinibacillus)
Genes are placed on KEGG's reference pathway by orthology. The organism may not use every step.

Further reactions
* 5'-Methylthioadenosine <=> S-Methyl-5-thio-D-ribose 1-phosphate. 5'-Methylthioadenosine + Orthophosphate <=> Adenine + S-Methyl-5-thio-D-ribose 1-phosphate (R01402, EC 2.4.2.28). Catalysed by purine-nucleoside/S-methyl-5'-thioadenosine phosphorylase / adenosine deaminase: pgeF.
* 2-Hydroxy-3-keto-5-methylthiopentenyl-1-phosphate <=> 1,2-Dihydroxy-5-(methylthio)pent-1-en-3-one. 2-Hydroxy-3-keto-5-methylthiopentenyl-1-phosphate + H2O <=> 1,2-Dihydroxy-5-(methylthio)pent-1-en-3-one + Orthophosphate (R07394, EC 3.1.3.87). Catalysed by 2-hydroxy-3-keto-5-methylthiopentenyl-1-phosphate phosphatase: C3943_24580.
* L-Lysine <=> D-Lysine (R00460, EC 5.1.1.10). Catalysed by amino-acid racemase: C3943_19865.
* L-2-Aminoadipate <=> 2-Oxoadipate. L-2-Aminoadipate + 2-Oxoglutarate <=> 2-Oxoadipate + L-Glutamate (R01939, EC 2.6.1.39). Catalysed by 2-aminoadipate transaminase: C3943_13950.
* Hydroxypyruvate <=> D-Glycerate. D-Glycerate + NAD+ <=> Hydroxypyruvate + NADH + H+ (R01388, EC 1.1.1.26). Catalysed by glyoxylate reductase: C3943_02620.
* D-Glycerate <=> 2-Phospho-D-glycerate. D-Glycerate + ATP <=> 2-Phospho-D-glycerate + ADP (R08572, EC 2.7.1.165). Catalysed by glycerate 2-kinase: C3943_22740.
* alpha-D-Glucose 6-phosphate <=> beta-D-Glucose 6-phosphate (R02739, EC 5.3.1.9). Catalysed by glucose-6-phosphate isomerase: C3943_03800.
* 2-Phosphoglycolate <=> Glycolate. 2-Phosphoglycolate + H2O <=> Glycolate + Orthophosphate (R01334, EC 3.1.3.18). Catalysed by phosphoglycolate phosphatase: C3943_07050, C3943_08870, C3943_19275, C3943_20035, C3943_24955.
* Glyoxylate + L-Glutamate <=> 2-Oxoglutarate + Glycine. Glycine + 2-Oxoglutarate <=> Glyoxylate + L-Glutamate (R00372, EC 2.6.1.-). Catalysed by 2-aminoadipate transaminase: C3943_13950.
* Glyoxylate <=> Glycine. L-Alanine + Glyoxylate <=> Pyruvate + Glycine (R00369, EC 2.6.1.-). Catalysed by 2-aminoadipate transaminase: C3943_13950.
* Uridine <=> alpha-D-Ribose 1-phosphate. Uridine + Orthophosphate <=> Uracil + alpha-D-Ribose 1-phosphate (R01876, EC 2.4.2.2). Catalysed by pyrimidine-nucleoside phosphorylase: C3943_07165.
* Adenylyl-[sulfur-carrier protein] <=> Thiocarboxy-[sulfur-carrier protein]. [Enzyme]-S-sulfanylcysteine + Adenylyl-[sulfur-carrier protein] + Reduced acceptor <=> AMP + Thiocarboxy-[sulfur-carrier protein] + [Enzyme]-cysteine + Acceptor (R07461, EC 2.8.1.4). Catalysed by tRNA uracil 4-sulfurtransferase: C3943_10075.
* 2-Methoxy-6-all-trans-polyprenyl-1,4-benzoquinol <=> 5-Methoxy-2-methyl-3-(all-trans-polyprenyl)benzene-1,4-diol. S-Adenosyl-L-methionine + 2-Methoxy-6-all-trans-polyprenyl-1,4-benzoquinol <=> S-Adenosyl-L-homocysteine + 5-Methoxy-2-methyl-3-(all-trans-polyprenyl)benzene-1,4-diol (R09737, EC 2.1.1.201). Catalysed by demethylmenaquinone methyltransferase / 2-methoxy-6-polyprenyl-1,4-benzoquinol methylase: C3943_08360.
* L-Formylkynurenine <=> L-Kynurenine. L-Formylkynurenine + H2O <=> Formate + L-Kynurenine (R01959, EC 3.5.1.9). Catalysed by arylformamidase: C3943_02005.
* Oxaloacetate <=> L-Aspartate. L-Aspartate + 2-Oxoglutarate <=> Oxaloacetate + L-Glutamate (R00355, EC 2.6.1.1). Catalysed by aspartate aminotransferase: C3943_09060.
* Anthraniloyl-CoA <=> 2-Methylquinolin-4-ol. Anthraniloyl-CoA + 2 Malonyl-CoA <=> 2-Methylquinolin-4-ol + 3 CO2 + 3 CoA (R12049, EC 2.3.1.-). Catalysed by acyl carrier protein: C3943_05960.
* Indoleglycerol phosphate <=> Indole. Indoleglycerol phosphate <=> Indole + D-Glyceraldehyde 3-phosphate (R02340, EC 4.2.1.20). Catalysed by tryptophan synthase alpha chain: C3943_11525; tryptophan synthase beta chain: trpB.
* 2,3,4,5-Tetrahydrodipicolinate <=> LL-2,6-Diaminoheptanedioate. LL-2,6-Diaminoheptanedioate + 2-Oxoglutarate <=> 2,3,4,5-Tetrahydrodipicolinate + L-Glutamate + H2O (R07613, EC 2.6.1.83). Catalysed by LL-diaminopimelate aminotransferase: C3943_16810.
* Acetyl phosphate <=> Acetyl-CoA. Acetyl-CoA + Orthophosphate <=> CoA + Acetyl phosphate (R00230, EC 2.3.1.8). Catalysed by putative phosphotransacetylase: C3943_09540, C3943_09545, C3943_19230, C3943_19255.
* Acetate <=> Acetyl-CoA. ATP + Acetate + CoA <=> AMP + Diphosphate + Acetyl-CoA (R00235, EC 6.2.1.1). Catalysed by acetyl-CoA synthetase: C3943_09975, C3943_10110, C3943_25860.
* 2-Aminomuconate semialdehyde <=> 2-Aminomuconate. 2-Aminomuconate semialdehyde + NAD+ + H2O <=> 2-Aminomuconate + H+ + NADH (R03889, EC 1.2.1.32). Catalysed by aminomuconate-semialdehyde/2-hydroxymuconate-6-semialdehyde dehydrogenase: C3943_22660.
* 5,10-Methylenetetrahydrofolate <=> 5-Methyltetrahydrofolate. 5-Methyltetrahydrofolate + NAD+ <=> 5,10-Methylenetetrahydrofolate + NADH + H+ (R07168, EC 1.5.1.54). Catalysed by methionine synthase / methylenetetrahydrofolate reductase (NADH): C3943_23955.
* 2-Oxo-3-hydroxy-4-phosphobutanoate <=> O-Phospho-4-hydroxy-L-threonine. O-Phospho-4-hydroxy-L-threonine + 2-Oxoglutarate <=> 2-Oxo-3-hydroxy-4-phosphobutanoate + L-Glutamate (R05085, EC 2.6.1.52). Catalysed by phosphoserine aminotransferase: C3943_12655.
* O-Phospho-L-serine <=> N-[(2S)-2-Amino-2-carboxyethyl]-L-glutamate. O-Phospho-L-serine + L-Glutamate <=> N-[(2S)-2-Amino-2-carboxyethyl]-L-glutamate + Orthophosphate (R11705, EC 2.5.1.140). Catalysed by N-(2-amino-2-carboxyethyl)-L-glutamate synthase: C3943_19135.
* Adenosine <=> Inosine. Adenosine + H2O <=> Inosine + Ammonia (R01560, EC 3.5.4.4). Catalysed by purine-nucleoside/S-methyl-5'-thioadenosine phosphorylase / adenosine deaminase: pgeF.
* Inosine <=> Hypoxanthine. Inosine + Orthophosphate <=> Hypoxanthine + alpha-D-Ribose 1-phosphate (R01863, EC 2.4.2.1). Catalysed by purine-nucleoside phosphorylase: deoD; purine-nucleoside/S-methyl-5'-thioadenosine phosphorylase / adenosine deaminase: pgeF.
* Thiamin monophosphate <=> Thiamine. Thiamin monophosphate + H2O <=> Thiamine + Orthophosphate (R02135, EC 3.1.3.1, 3.1.3.100). Catalysed by alkaline phosphatase: C3943_09375, C3943_21820; ribosome biogenesis GTPase / thiamine phosphate phosphatase: rsgA (C3943_05830), rsgA (C3943_24980).
* Thiamine <=> Thiamin diphosphate. ATP + Thiamine <=> AMP + Thiamin diphosphate (R00619, EC 2.7.6.2). Catalysed by thiamine pyrophosphokinase: C3943_05840.
* UDP-N-acetyl-alpha-D-glucosamine <=> UDP-2-acetamido-2,6-dideoxy-beta-L-arabino-hexos-4-ulose. UDP-N-acetyl-alpha-D-glucosamine <=> UDP-2-acetamido-2,6-dideoxy-beta-L-arabino-hexos-4-ulose + H2O (R09697, EC 4.2.1.115). Catalysed by UDP-N-acetylglucosamine 4,6-dehydratase: pseB (C3943_04115), C3943_13975.
* UDP-N-acetyl-alpha-D-glucosamine <=> UDP-2-acetamido-4-dehydro-2,6-dideoxyglucose. UDP-N-acetyl-alpha-D-glucosamine <=> UDP-2-acetamido-4-dehydro-2,6-dideoxyglucose + H2O (R10266, EC 4.2.1.135). Catalysed by UDP-N-acetylglucosamine 4,6-dehydratase: C3943_03710.
* 2-trans,6-trans-Farnesal <=> Farnesoic acid. 2-trans,6-trans-Farnesal + NAD+ + H2O <=> Farnesoic acid + NADH + H+ (R08146, EC 1.2.1.3). Catalysed by aldehyde dehydrogenase (NAD+): C3943_00225, C3943_04730, C3943_19300.
* L-Threonine <=> 2-Oxobutanoate. L-Threonine <=> 2-Oxobutanoate + Ammonia (R00996, EC 4.3.1.19). Catalysed by threonine dehydratase: C3943_03125.
* Ammonia <=> L-Glutamine. ATP + L-Glutamate + Ammonia <=> ADP + Orthophosphate + L-Glutamine (R00253, EC 6.3.1.2). Catalysed by glutamine synthetase: glnA (C3943_06830), glnA (C3943_07290).
* (2R)-3-Sulfolactate <=> 3-Sulfopyruvate. (2R)-3-Sulfolactate + NAD+ <=> 3-Sulfopyruvate + NADH + H+ (R07136, EC 1.1.1.37). Catalysed by malate dehydrogenase: mdh.
* L-Arginine <=> L-Ornithine + Urea. L-Arginine + H2O <=> L-Ornithine + Urea (R00551, EC 3.5.3.1). Catalysed by arginase: rocF (C3943_09365), rocF (C3943_25825).
* D-glycero-beta-D-manno-Heptose 1,7-bisphosphate <=> D-glycero-beta-D-manno-Heptose 1-phosphate. D-glycero-beta-D-manno-Heptose 1,7-bisphosphate + H2O <=> D-glycero-beta-D-manno-Heptose 1-phosphate + Orthophosphate (R05647, EC 3.1.3.82). Catalysed by D-glycero-D-manno-heptose 1,7-bisphosphate phosphatase: C3943_21220.
* Propanoyl-CoA <=> Propenoyl-CoA. Electron-transferring flavoprotein + Propanoyl-CoA <=> Reduced electron-transferring flavoprotein + Propenoyl-CoA (R04432, EC 1.3.8.1). Catalysed by butyryl-CoA dehydrogenase: C3943_03370.
* 3-Oxopropanoate <=> Acetyl-CoA. 3-Oxopropanoate + CoA + NAD+ <=> Acetyl-CoA + CO2 + NADH + H+ (R00705, EC 1.2.1.18, 1.2.1.27). Catalysed by malonate-semialdehyde dehydrogenase (acetylating) / methylmalonate-semialdehyde dehydrogenase: mmsA (C3943_03025).
* 3-Oxopropanoate <=> Acetyl-CoA. 3-Oxopropanoate + CoA + NADP+ <=> Acetyl-CoA + CO2 + NADPH + H+ (R00706, EC 1.2.1.18). Catalysed by malonate-semialdehyde dehydrogenase (acetylating) / methylmalonate-semialdehyde dehydrogenase: mmsA.
* O-Phospho-L-homoserine <=> L-Threonine. O-Phospho-L-homoserine + H2O <=> L-Threonine + Orthophosphate (R01466, EC 4.2.3.1). Catalysed by threonine synthase: thrC (C3943_19125), C3943_24570.
* 3-Aminopropanal <=> beta-Alanine. 3-Aminopropanal + NAD+ + H2O <=> beta-Alanine + NADH + H+ (R00904, EC 1.2.1.3). Catalysed by aldehyde dehydrogenase (NAD+): C3943_00225, C3943_04730, C3943_19300.
* 8-Amino-7-(carboxyamino)nonanoate <=> Dethiobiotin. 8-Amino-7-(carboxyamino)nonanoate + ATP <=> Dethiobiotin + ADP + Orthophosphate (R12934, EC 6.3.3.3). Catalysed by dethiobiotin synthetase: bioD.
* UDP-N-acetyl-alpha-D-glucosamine <=> UDP-N-acetyl-2-amino-2-deoxy-D-glucuronate. UDP-N-acetyl-alpha-D-glucosamine + 2 NAD+ + H2O <=> UDP-N-acetyl-2-amino-2-deoxy-D-glucuronate + 2 NADH + 2 H+ (R00421, EC 1.1.1.136). Catalysed by UDP-N-acetyl-D-glucosamine dehydrogenase: C3943_21355.
* Decaprenol phosphate + UDP-N-acetyl-D-glucosamine <=> GlcNAc-pyrophosphoryldecaprenol. UDP-N-acetyl-D-glucosamine + Decaprenol phosphate <=> UMP + GlcNAc-pyrophosphoryldecaprenol (R12075, EC 2.7.8.35). Catalysed by UDP-GlcNAc:undecaprenyl-phosphate/decaprenyl-phosphate GlcNAc-1-phosphate transferase: C3943_03950, C3943_13485.
* S-Adenosyl-L-methionine <=> S-Adenosyl-L-homocysteine. S-Adenosyl-L-methionine + DNA cytosine <=> S-Adenosyl-L-homocysteine + 5-Methylcytosine in DNA (R04858, EC 2.1.1.37). Catalysed by DNA (cytosine-5)-methyltransferase 1: C3943_07485, C3943_07800, C3943_21740.
* 1D-myo-Inositol 3-phosphate <=> myo-Inositol. 1D-myo-Inositol 3-phosphate + H2O <=> myo-Inositol + Orthophosphate (R01187, EC 3.1.3.25). Catalysed by myo-inositol-1(or 4)-monophosphatase: C3943_05235.
* N4-Acetylaminobutanal <=> 4-Acetamidobutanoate. N4-Acetylaminobutanal + NAD+ + H2O <=> 4-Acetamidobutanoate + NADH + H+ (R05050, EC 1.2.1.3). Catalysed by aldehyde dehydrogenase (NAD+): C3943_00225, C3943_04730, C3943_19300.
* UDP-alpha-D-galactose <=> UDP-glucose. UDP-glucose <=> UDP-alpha-D-galactose (R00291, EC 5.1.3.2). Catalysed by UDP-glucose 4-epimerase: galE (C3943_03770), galE (C3943_03795), C3943_04660.
* 1-Acyl-sn-glycerol 3-phosphate <=> Phosphatidate. Phosphatidate + CoA <=> 1-Acyl-sn-glycerol 3-phosphate + Acyl-CoA (R02241, EC 2.3.1.51). Catalysed by 1-acyl-sn-glycerol-3-phosphate acyltransferase: C3943_24770.
* 2,5-Dioxopentanoate <=> 2-Oxoglutarate. 2,5-Dioxopentanoate + NADP+ + H2O <=> 2-Oxoglutarate + NADPH + H+ (R00264, EC 1.2.1.3). Catalysed by aldehyde dehydrogenase (NAD+): C3943_00225, C3943_04730, C3943_19300.
* D-glycero-alpha-D-manno-Heptose 1,7-bisphosphate <=> D-glycero-alpha-D-manno-Heptose 1-phosphate. D-glycero-alpha-D-manno-Heptose 1,7-bisphosphate + H2O <=> D-glycero-alpha-D-manno-Heptose 1-phosphate + Orthophosphate (R09771, EC 3.1.3.83). Catalysed by D-glycero-D-manno-heptose 1,7-bisphosphate phosphatase: C3943_21220.
* L-Ornithine <=> D-Ornithine (R00672, EC 5.1.1.10). Catalysed by amino-acid racemase: C3943_19865.
* Dihydrolipoylprotein <=> Enzyme N6-(dihydrolipoyl)lysine. Dihydrolipoylprotein + Lipoyl-carrier protein E2 <=> Glycine cleavage system H + Enzyme N6-(dihydrolipoyl)lysine (R12432, EC 2.3.1.204). Catalysed by lipoyl-[GcvH]:protein N-lipoyltransferase: C3943_03215.
* L-Arogenate <=> L-Phenylalanine. L-Arogenate <=> L-Phenylalanine + H2O + CO2 (R00691, EC 4.2.1.51). Catalysed by prephenate dehydratase: C3943_11420.
* L-Glutamate 5-semialdehyde <=> L-Glutamate. L-Glutamate 5-semialdehyde + NADP+ + H2O <=> L-Glutamate + NADPH + H+ (R13148, EC 1.2.1.88). Catalysed by 1-pyrroline-5-carboxylate dehydrogenase: pruA (C3943_01390), pruA (C3943_07340), pruA (C3943_20950).
* N,N'-Diacetyllegionaminate <=> CMP-N,N'-diacetyllegionaminate. CTP + N,N'-Diacetyllegionaminate <=> CMP-N,N'-diacetyllegionaminate + Diphosphate (R10182, EC 2.7.7.82). Catalysed by CMP-N,N'-diacetyllegionaminic acid synthase: C3943_04100.
* D-Glucose 1-phosphate <=> D-Glucose 6-phosphate (R08639, EC 5.4.2.2). Catalysed by phosphoglucomutase: C3943_03805.
* D-Arginine <=> 5-Guanidino-2-oxopentanoate. D-Arginine + Acceptor + H2O <=> 5-Guanidino-2-oxopentanoate + Ammonia + Reduced acceptor (R11018, EC 1.4.99.6). Catalysed by D-arginine dehydrogenase: C3943_19145.
* Thiosulfate <=> Tetrathionate. 2 Thiosulfate + 2 Ferricytochrome c <=> Tetrathionate + 2 Ferrocytochrome c (R00029, EC 1.8.2.2). Catalysed by thiosulfate dehydrogenase: C3943_24850.
* Hexadecanoic acid <=> Palmitoyl-CoA. ATP + Hexadecanoic acid + CoA <=> AMP + Palmitoyl-CoA + Diphosphate (R01280, EC 6.2.1.3). Catalysed by long-chain-fatty-acid---CoA ligase: C3943_10600, C3943_22445, C3943_23435.
* D-Ribose 5-phosphate <=> 5-Phospho-alpha-D-ribose 1-diphosphate. ATP + D-Ribose 5-phosphate <=> AMP + 5-Phospho-alpha-D-ribose 1-diphosphate (R01049, EC 2.7.6.1). Catalysed by ribose-phosphate pyrophosphokinase: C3943_00525.
* D-Ribose 5-phosphate + D-Glyceraldehyde 3-phosphate + L-Glutamine <=> Pyridoxal phosphate. D-Ribose 5-phosphate + D-Glyceraldehyde 3-phosphate + L-Glutamine <=> Pyridoxal phosphate + L-Glutamate + 3 H2O + Orthophosphate (R10089, EC 4.3.3.6). Catalysed by pyridoxal 5'-phosphate synthase pdxS subunit: C3943_00125; pyridoxal 5'-phosphate synthase pdxT subunit: C3943_00130.
* 2-Oxoadipate <=> Glutaryl-CoA. 2-Oxoadipate + CoA + NAD+ <=> Glutaryl-CoA + CO2 + NADH + H+ (R01933, EC 1.2.1.-). Catalysed by dihydrolipoyl dehydrogenase: lpdA; 2-oxoglutarate dehydrogenase E2 component (dihydrolipoamide succinyltransferase): C3943_16970.
* Malonyl-[acyl-carrier protein] + Hexadecanoyl-[acp] <=> 3-Oxostearoyl-[acp]. Hexadecanoyl-[acp] + Malonyl-[acyl-carrier protein] <=> 3-Oxostearoyl-[acp] + Acyl-carrier protein + CO2 (R07762, EC 2.3.1.179). Catalysed by 3-oxoacyl-[acyl-carrier-protein] synthase II: fabF.
* 3-Oxostearoyl-[acp] <=> (3R)-3-Hydroxyoctadecanoyl-[acyl-carrier protein]. 3-Oxostearoyl-[acp] + NADPH + H+ <=> (3R)-3-Hydroxyoctadecanoyl-[acyl-carrier protein] + NADP+ (R07763, EC 1.1.1.100). Catalysed by 3-oxoacyl-[acyl-carrier protein] reductase: C3943_02815, C3943_04160, C3943_05955, C3943_06500, C3943_08960, C3943_15670, C3943_19240, C3943_21880, C3943_23555, C3943_26690.
* (3R)-3-Hydroxyoctadecanoyl-[acyl-carrier protein] <=> (2E)-Octadecenoyl-[acp]. (3R)-3-Hydroxyoctadecanoyl-[acyl-carrier protein] <=> (2E)-Octadecenoyl-[acp] + H2O (R07764, EC 2.3.1.-, 4.2.1.-). Catalysed by 3-hydroxyacyl-[acyl-carrier-protein] dehydratase: fabZ.
* (2E)-Octadecenoyl-[acp] <=> Octadecanoyl-[acyl-carrier protein]. (2E)-Octadecenoyl-[acp] + NADH + H+ <=> Octadecanoyl-[acyl-carrier protein] + NAD+ (R07765, EC 1.3.1.9). Catalysed by enoyl-[acyl-carrier protein] reductase I: C3943_08235.
* Octanoic acid <=> [Lipoyl-carrier protein E2]-N6-octanoyl-L-lysine. ATP + Octanoic acid + Lipoyl-carrier protein E2 <=> [Lipoyl-carrier protein E2]-N6-octanoyl-L-lysine + AMP + Diphosphate (R12429, EC 6.3.1.20). Catalysed by lipoate---protein ligase: C3943_22475.
* CoA <=> Acyl-carrier protein. CoA + Apo-[acyl-carrier protein] <=> Adenosine 3',5'-bisphosphate + Acyl-carrier protein (R01625, EC 2.7.8.7, 2.7.8.-). Catalysed by holo-[acyl-carrier protein] synthase: acpS (C3943_24355); 4'-phosphopantetheinyl transferase: C3943_18830.
* Butanoyl-CoA <=> Acetoacetyl-CoA. Butanoyl-CoA + Acetoacetate <=> Butanoic acid + Acetoacetyl-CoA (R01365, EC 2.8.3.9). Catalysed by acetate CoA/acetoacetate CoA-transferase beta subunit: C3943_01970.
* Acetoacetyl-CoA <=> Acetoacetate. Succinyl-CoA + Acetoacetate <=> Succinate + Acetoacetyl-CoA (R00410, EC 2.8.3.5). Catalysed by 3-oxoacid CoA-transferase subunit A: C3943_01965, C3943_02070; 3-oxoacid CoA-transferase subunit B: C3943_02075.
* Acetoacetyl-CoA <=> Acetoacetate. Acetoacetyl-CoA + Acetate <=> Acetoacetate + Acetyl-CoA (R01359, EC 2.8.3.8). Catalysed by acetate CoA/acetoacetate CoA-transferase beta subunit: C3943_01970.
* Acetoacetyl-CoA <=> (S)-3-Hydroxybutanoyl-CoA. (S)-3-Hydroxybutanoyl-CoA + NADP+ <=> Acetoacetyl-CoA + NADPH + H+ (R01976, EC 1.1.1.157). Catalysed by 3-hydroxybutyryl-CoA dehydrogenase: C3943_21520, C3943_00230, C3943_01995, C3943_03360.
* Propanoyl-CoA <=> Propanoyl phosphate. Propanoyl-CoA + Orthophosphate <=> Propanoyl phosphate + CoA (R00921, EC 2.3.1.8). Catalysed by putative phosphotransacetylase: C3943_09540, C3943_09545, C3943_19230, C3943_19255.
* Propanoyl-CoA <=> 2-Methylacetoacetyl-CoA. Propanoyl-CoA + Acetyl-CoA <=> CoA + 2-Methylacetoacetyl-CoA (R00927, EC 2.3.1.16). Catalysed by acetyl-CoA acyltransferase: C3943_08555, C3943_21425.
* Propanoyl-CoA <=> Enzyme N6-(S-propyldihydrolipoyl)lysine. Propanoyl-CoA + Enzyme N6-(dihydrolipoyl)lysine <=> CoA + Enzyme N6-(S-propyldihydrolipoyl)lysine (R10998, EC 2.3.1.168). Catalysed by 2-oxoisovalerate dehydrogenase E2 component (dihydrolipoyl transacylase): C3943_13770.
* Fumarate <=> L-Aspartate. L-Aspartate <=> Fumarate + Ammonia (R00490, EC 4.3.1.1). Catalysed by aspartate ammonia-lyase: aspA (C3943_17590).
* L-Glutamate <=> L-Glutamine. L-Glutamine + H2O <=> L-Glutamate + Ammonia (R00256, EC 3.5.1.2, 6.3.5.5). Catalysed by glutaminase: glsA (C3943_13375); carbamoyl-phosphate synthase large subunit: C3943_05690; carbamoyl-phosphate synthase small subunit: C3943_05685; phosphoribosylformylglycinamidine synthase subunit PurQ / glutaminase: C3943_23730.
* 2-Oxoglutaramate <=> 2-Oxoglutarate. 2-Oxoglutaramate + H2O <=> 2-Oxoglutarate + Ammonia (R00269, EC 3.5.1.3). Catalysed by omega-amidase: C3943_03005.
* L-Glutamate <=> D-Glutamate (R00260, EC 5.1.1.3). Catalysed by glutamate racemase: C3943_10685.
* L-Glutamate <=> (S)-1-Pyrroline-5-carboxylate. (S)-1-Pyrroline-5-carboxylate + NAD+ + 2 H2O <=> L-Glutamate + NADH + H+ (R00707, EC 1.2.1.88). Catalysed by 1-pyrroline-5-carboxylate dehydrogenase: pruA.
* 2-Oxoglutarate <=> L-Glutamate. L-Glutamate + NAD+ + H2O <=> 2-Oxoglutarate + Ammonia + NADH + H+ (R00243, EC 1.4.1.2). Catalysed by glutamate dehydrogenase: C3943_20940.
* (4R)-4-Hydroxy-2-oxoglutarate <=> L-erythro-4-Hydroxyglutamate. L-erythro-4-Hydroxyglutamate + 2-Oxoglutarate <=> (4R)-4-Hydroxy-2-oxoglutarate + L-Glutamate (R05052, EC 2.6.1.1). Catalysed by aspartate aminotransferase: C3943_09060.
* L-erythro-4-Hydroxyglutamate <=> L-1-Pyrroline-3-hydroxy-5-carboxylate. L-1-Pyrroline-3-hydroxy-5-carboxylate + NAD+ + 2 H2O <=> L-erythro-4-Hydroxyglutamate + NADH + H+ (R04444, EC 1.2.1.88). Catalysed by 1-pyrroline-5-carboxylate dehydrogenase: pruA.
* L-erythro-4-Hydroxyglutamate <=> L-1-Pyrroline-3-hydroxy-5-carboxylate. L-1-Pyrroline-3-hydroxy-5-carboxylate + NADP+ + 2 H2O <=> L-erythro-4-Hydroxyglutamate + NADPH + H+ (R04445, EC 1.2.1.88). Catalysed by 1-pyrroline-5-carboxylate dehydrogenase: pruA.
* L-erythro-4-Hydroxyglutamate <=> L-4-Hydroxyglutamate semialdehyde. L-erythro-4-Hydroxyglutamate + NADH + H+ <=> L-4-Hydroxyglutamate semialdehyde + NAD+ + H2O (R05051, EC 1.2.1.88). Catalysed by 1-pyrroline-5-carboxylate dehydrogenase: pruA.
* (4R)-4-Hydroxy-2-oxoglutarate <=> L-erythro-4-Hydroxyglutamate. D-Aspartate + (4R)-4-Hydroxy-2-oxoglutarate <=> Oxaloacetate + L-erythro-4-Hydroxyglutamate (R05053, EC 2.6.1.21). Catalysed by D-alanine transaminase: dat (C3943_20320).
* Pyridoxine <=> Pyridoxine phosphate. ATP + Pyridoxine <=> ADP + Pyridoxine phosphate (R01909, EC 2.7.1.35). Catalysed by pyridoxine kinase: thiD (C3943_03165), C3943_21540.
* Glycine <=> L-2-Amino-3-oxobutanoic acid. Acetyl-CoA + Glycine <=> CoA + L-2-Amino-3-oxobutanoic acid (R00371, EC 2.3.1.29). Catalysed by glycine C-acetyltransferase: C3943_02915.
* Glycine <=> L-Threonine. L-Threonine <=> Glycine + Acetaldehyde (R00751, EC 4.1.2.48). Catalysed by threonine aldolase: C3943_15685.
* L-Aspartate <=> D-Aspartate (R00491, EC 5.1.1.13). Catalysed by aspartate racemase: C3943_23420.
* (S)-Lactate <=> Acetate. (S)-Lactate + Oxygen <=> Acetate + CO2 + H2O (R00319, EC 1.13.12.4). Catalysed by lactate 2-monooxygenase: C3943_02925.
* Acetate <=> Acetyl adenylate. ATP + Acetate <=> Diphosphate + Acetyl adenylate (R00316, EC 6.2.1.1). Catalysed by acetyl-CoA synthetase: C3943_09975, C3943_10110, C3943_25860.
* Acetyl adenylate <=> Acetyl-CoA. Acetyl adenylate + CoA <=> AMP + Acetyl-CoA (R00236, EC 6.2.1.1). Catalysed by acetyl-CoA synthetase: C3943_09975, C3943_10110, C3943_25860.
* Acetaldehyde <=> Acetate. Acetaldehyde + NAD+ + H2O <=> Acetate + NADH + H+ (R00710, EC 1.2.1.3). Catalysed by aldehyde dehydrogenase (NAD+): C3943_00225, C3943_04730, C3943_19300.
* Acetaldehyde <=> Acetate. Acetaldehyde + NADP+ + H2O <=> Acetate + NADPH + H+ (R00711, EC 1.2.1.-). Catalysed by aldehyde dehydrogenase: C3943_26370.
* Acetaldehyde <=> Phosphonoacetaldehyde. Phosphonoacetaldehyde + H2O <=> Acetaldehyde + Orthophosphate (R00747, EC 3.11.1.1). Catalysed by phosphonoacetaldehyde hydrolase: C3943_05155.
* Pyruvate <=> (R)-Lactate. (R)-Lactate + 2 Ferricytochrome c <=> Pyruvate + 2 Ferrocytochrome c + 2 H+ (R00197, EC 1.1.2.4). Catalysed by D-lactate dehydrogenase (cytochrome): C3943_10485.
* Acetyl phosphate <=> Acetate. Acetyl phosphate + H2O <=> Acetate + Orthophosphate (R00317, EC 3.6.1.7). Catalysed by acylphosphatase: C3943_16920.
* Pyruvate <=> L-Cysteine. L-Cysteine + H2O <=> Hydrogen sulfide + Pyruvate + Ammonia (R00782, EC 4.4.1.13). Catalysed by cysteine-S-conjugate beta-lyase: C3943_14610; cysteine-S-conjugate beta-lyase: C3943_20985.
* L-Cystine <=> Thiocysteine. L-Cystine + H2O <=> Pyruvate + Ammonia + Thiocysteine (R02408, EC 4.4.1.13). Catalysed by cysteine-S-conjugate beta-lyase: C3943_14610; cysteine-S-conjugate beta-lyase: C3943_20985.
* L-Cysteate <=> 3-Sulfopyruvate. L-Cysteate + 2-Oxoglutarate <=> 3-Sulfopyruvate + L-Glutamate (R02433, EC 2.6.1.1). Catalysed by aspartate aminotransferase: C3943_09060.
* Pyruvate <=> D-Alanine. D-Alanine + 2-Oxoglutarate <=> Pyruvate + D-Glutamate (R01148, EC 2.6.1.21). Catalysed by D-alanine transaminase: dat.
* D-Alanine <=> D-Alanyl-D-alanine. ATP + 2 D-Alanine <=> ADP + Orthophosphate + D-Alanyl-D-alanine (R01150, EC 6.3.2.4). Catalysed by D-alanine-D-alanine ligase: C3943_24395, C3943_25525.
* D-Alanine <=> O-D-Alanyl-poly(ribitol phosphate). ATP + D-Alanine + Poly(ribitol phosphate) <=> AMP + Diphosphate + O-D-Alanyl-poly(ribitol phosphate) (R02718, EC 6.1.1.13). Catalysed by D-alanine--poly(phosphoribitol) ligase subunit 1: dltA (C3943_21830); D-alanine--poly(phosphoribitol) ligase subunit 2: C3943_21840.
* Pyruvate <=> D-Alanine. D-Amino acid + Pyruvate <=> 2-Oxo acid + D-Alanine (R01344, EC 2.6.1.21). Catalysed by D-alanine transaminase: dat.
* Pyruvate <=> Mercaptopyruvate. Mercaptopyruvate + Thioredoxin <=> Hydrogen sulfide + Pyruvate + Thioredoxin disulfide (R03105, EC 2.8.1.2). Catalysed by thiosulfate/3-mercaptopyruvate sulfurtransferase: C3943_09635.
* L-Cysteine <=> D-Cysteine (R00903, EC 5.1.1.10). Catalysed by amino-acid racemase: C3943_19865.
* 3-Sulfinylpyruvate <=> 3-Sulfino-L-alanine. 3-Sulfino-L-alanine + 2-Oxoglutarate <=> 3-Sulfinylpyruvate + L-Glutamate (R02619, EC 2.6.1.1). Catalysed by aspartate aminotransferase: C3943_09060.
* L-Cysteine + [Enzyme]-cysteine <=> [Enzyme]-S-sulfanylcysteine. [Enzyme]-cysteine + L-Cysteine <=> [Enzyme]-S-sulfanylcysteine + L-Alanine (R07460, EC 2.8.1.7). Catalysed by cysteine desulfurase: C3943_04945, C3943_10070, C3943_11725, C3943_20760.
* Taurine <=> Sulfoacetaldehyde. Taurine + Pyruvate <=> Sulfoacetaldehyde + L-Alanine (R05652, EC 2.6.1.77). Catalysed by taurine-pyruvate aminotransferase: C3943_03030.
* Mercaptopyruvate <=> L-Cysteine. L-Cysteine + 2-Oxoglutarate <=> Mercaptopyruvate + Glutamate (R00896, EC 2.6.1.1). Catalysed by aspartate aminotransferase: C3943_09060.
* Phosphoenolpyruvate <=> Pyruvate. Nucleoside triphosphate + Pyruvate <=> NDP + Phosphoenolpyruvate (R02320, EC 2.7.1.40). Catalysed by pyruvate kinase: pyk.
* Oxaloacetate <=> L-Aspartate. L-Aspartate + H2O + Oxygen <=> Oxaloacetate + Ammonia + Hydrogen peroxide (R00357, EC 1.4.3.16). Catalysed by L-aspartate oxidase: nadB.
* L-Threonine O-3-phosphate <=> D-1-Aminopropan-2-ol O-phosphate. L-Threonine O-3-phosphate <=> D-1-Aminopropan-2-ol O-phosphate + CO2 (R06530, EC 4.1.1.81). Catalysed by threonine-phosphate decarboxylase: C3943_18600.
* Glyoxylate <=> Glycolate. Glycolate + NAD+ <=> Glyoxylate + NADH + H+ (R00717, EC 1.1.1.26). Catalysed by glyoxylate reductase: C3943_02620.
* 2-Oxoglutarate <=> Succinyl-CoA. 2-Oxoglutarate + CoA + NAD+ <=> Succinyl-CoA + CO2 + NADH + H+ (R08549, EC 1.2.1.105). Catalysed by 2-oxoglutarate dehydrogenase E1 component: C3943_16975; dihydrolipoyl dehydrogenase: lpdA; 2-oxoglutarate dehydrogenase E2 component (dihydrolipoamide succinyltransferase): C3943_16970.
* D-Glutamate <=> D-Glutamine. D-Glutamine + H2O <=> D-Glutamate + Ammonia (R01579, EC 3.5.1.2). Catalysed by glutaminase: glsA; phosphoribosylformylglycinamidine synthase subunit PurQ / glutaminase: C3943_23730.
* L-Glutamine <=> D-Glutamine (R00579, EC 5.1.1.10). Catalysed by amino-acid racemase: C3943_19865.
* trans,trans-Farnesyl diphosphate <=> Squalene. 2 trans,trans-Farnesyl diphosphate + NADPH + H+ <=> Squalene + 2 Diphosphate + NADP+ (R06223, EC 2.5.1.21). Catalysed by farnesyl-diphosphate farnesyltransferase: C3943_09785.
* 2-Hydroxy-6-oxoocta-2,4,7-trienoate <=> 3-Vinylcatechol. 3-Vinylcatechol + Oxygen <=> 2-Hydroxy-6-oxoocta-2,4,7-trienoate (R05404, EC 1.13.11.2). Catalysed by catechol 2,3-dioxygenase: C3943_22845.
* 2-Methylpropanoyl-CoA <=> 2-Methylprop-2-enoyl-CoA. 2-Methylpropanoyl-CoA + Acceptor <=> 2-Methylprop-2-enoyl-CoA + Reduced acceptor (R02661, EC 1.3.8.1, 1.3.8.7). Catalysed by butyryl-CoA dehydrogenase: C3943_03370; acyl-CoA dehydrogenase: C3943_02600, C3943_07435, C3943_15555.
* 2-Methylprop-2-enoyl-CoA <=> (S)-3-Hydroxyisobutyryl-CoA. 2-Methylprop-2-enoyl-CoA + H2O <=> (S)-3-Hydroxyisobutyryl-CoA (R04224, EC 4.2.1.17). Catalysed by enoyl-CoA hydratase: C3943_00215.
* (S)-Methylmalonate semialdehyde <=> Propanoyl-CoA. (S)-Methylmalonate semialdehyde + CoA + NAD+ <=> Propanoyl-CoA + CO2 + NADH + H+ (R00935, EC 1.2.1.27). Catalysed by malonate-semialdehyde dehydrogenase (acetylating) / methylmalonate-semialdehyde dehydrogenase: mmsA.
* (S)-Methylmalonate semialdehyde <=> Methylmalonate. (S)-Methylmalonate semialdehyde + NAD+ + H2O <=> Methylmalonate + NADH + H+ (R03869, EC 1.2.1.3). Catalysed by aldehyde dehydrogenase (NAD+): C3943_00225, C3943_04730, C3943_19300.
* 2-Methylpropanoyl-CoA <=> [Dihydrolipoyllysine-residue (2-methylpropanoyl)transferase] S-(2-methylpropanoyl)dihydrolipoyllysine. 2-Methylpropanoyl-CoA + Enzyme N6-(dihydrolipoyl)lysine <=> CoA + [Dihydrolipoyllysine-residue (2-methylpropanoyl)transferase] S-(2-methylpropanoyl)dihydrolipoyllysine (R02662, EC 2.3.1.168). Catalysed by 2-oxoisovalerate dehydrogenase E2 component (dihydrolipoyl transacylase): C3943_13770.
* D-Phenylalanine <=> Phenylpyruvate. D-Phenylalanine + 2-Oxoglutarate <=> Phenylpyruvate + D-Glutamate (R01582, EC 2.6.1.21). Catalysed by D-alanine transaminase: dat.
* 4-Hydroxyphenylacetate <=> 3,4-Dihydroxyphenylacetate. 4-Hydroxyphenylacetate + Oxygen + NADH + H+ <=> 3,4-Dihydroxyphenylacetate + NAD+ + H2O (R02698, EC 1.14.14.9). Catalysed by 4-hydroxyphenylacetate 3-monooxygenase: hpaB (C3943_11775), C3943_22700.
* Itaconate <=> Itaconyl-CoA. ATP + Itaconate + CoA <=> ADP + Orthophosphate + Itaconyl-CoA (R02404, EC 6.2.1.5). Catalysed by succinyl-CoA synthetase alpha subunit: C3943_06055; succinyl-CoA synthetase beta subunit: C3943_06050.
* Glycerone phosphate <=> Methylglyoxal. Glycerone phosphate <=> Methylglyoxal + Orthophosphate (R01016, EC 4.2.3.3). Catalysed by methylglyoxal synthase: mgsA (C3943_08665).
* GTP <=> Guanosine 3'-diphosphate 5'-triphosphate. ATP + GTP <=> AMP + Guanosine 3'-diphosphate 5'-triphosphate (R00429, EC 2.7.6.5). Catalysed by GTP diphosphokinase / guanosine-3',5'-bis(diphosphate) 3'-diphosphatase: C3943_11580; GTP pyrophosphokinase: C3943_04500, C3943_11745.
* Guanosine 3'-diphosphate 5'-triphosphate <=> Guanosine 3',5'-bis(diphosphate). Guanosine 3'-diphosphate 5'-triphosphate + H2O <=> Guanosine 3',5'-bis(diphosphate) + Orthophosphate (R03409, EC 3.6.1.11, 3.6.1.40). Catalysed by exopolyphosphatase / guanosine-5'-triphosphate,3'-diphosphate pyrophosphatase: C3943_04830.
* Guanosine 3',5'-bis(diphosphate) <=> GDP. Guanosine 3',5'-bis(diphosphate) + H2O <=> GDP + Diphosphate (R00336, EC 3.1.7.2). Catalysed by GTP diphosphokinase / guanosine-3',5'-bis(diphosphate) 3'-diphosphatase: C3943_11580.
* GDP <=> GTP. GTP + Pyruvate <=> GDP + Phosphoenolpyruvate (R00430, EC 2.7.1.40). Catalysed by pyruvate kinase: pyk.
